Nucleotide interconversion in Escherichia coli O104 H4 str H112180283
Subsystem of AGORA2 Escherichia coli O104 H4 str H112180283, a genome-scale metabolic model of Escherichia coli O104 H4 str H112180283, version 2.01. It holds 77 reactions and 54 genes.

1. 2,3-Cyclic UMP 3-nucleotidohydrolase, EC 3.1.4.16
   2,3-cyclic UMP(1-) + H2O -> 3-UMP(2-) + H+  (cytosol)
   Genes: Escherichia_coli_O104_H4_str_H112180283__.RAST.CDS.5880
   MetaNetX MNXR34

2. 2,3-Cyclic CMP 3-nucleotidohydrolase, EC 3.1.4.16
   2,3-Cyclic CMP + H2O -> 3-cmp + H+  (cytosol)
   Genes: Escherichia_coli_O104_H4_str_H112180283__.RAST.CDS.5880
   MetaNetX MNXR35

3. 2,3-Cyclic AMP 3-nucleotidohydrolase, EC 3.1.4.16
   2,3-Cyclic AMP + H2O -> 3-AMP(2-) + H+  (cytosol)
   Genes: Escherichia_coli_O104_H4_str_H112180283__.RAST.CDS.5880
   MetaNetX MNXR36

4. 2,3-Cyclic GMP 3-nucleotidohydrolase, EC 3.1.4.16
   2,3-Cyclic GMP + H2O -> 3-GMP + H+  (cytosol)
   Genes: Escherichia_coli_O104_H4_str_H112180283__.RAST.CDS.5880
   MetaNetX MNXR37

5. Adenylate Kinase, EC 2.7.4.3
   AMP + ATP <-> 2 ADP  (cytosol)
   Genes: 1038927.7.4586_17.peg
   Rhea 12976; KEGG R00127; MetaNetX MNXR95450

6. adenylate kinase (Inorganic triphosphate), EC 2.7.4.3
   AMP + triphosphate(5-) <-> ADP + Diphosphate  (cytosol)
   Genes: Escherichia_coli_O104_H4_str_H112180283__.RAST.CDS.5136
   MetaNetX MNXR480

7. Adentylate Kinase (GTP), EC 2.7.4.10, 2.7.4.4
   AMP + GTP <-> ADP + GDP  (cytosol)
   Genes: 1038927.7.4586_17.peg
   MetaNetX MNXR95452

8. Adenylate Cyclase, EC 4.6.1.1
   ATP -> 3,5-cyclic AMP(1-) + Diphosphate  (cytosol)
   Genes: (Escherichia_coli_O104_H4_str_H112180283__.RAST.CDS.577 or Escherichia_coli_O104_H4_str_H112180283__.RAST.CDS.578 or Escherichia_coli_O104_H4_str_H112180283__.RAST.CDS.1476) or (Escherichia_coli_O104_H4_str_H112180283__.RAST.CDS.1476 or Escherichia_coli_O104_H4_str_H112180283__.RAST.CDS.577 or Escherichia_coli_O104_H4_str_H112180283__.RAST.CDS.578)
   Rhea 15392; KEGG R00089; MetaNetX MNXR95444

9. ADPribose Diphosphatase, EC 3.6.1.13
   ADPribose + H2O -> AMP + 2 H+ + alpha-D-Ribose 5-phosphate  (cytosol)
   Genes: Escherichia_coli_O104_H4_str_H112180283__.RAST.CDS.1488
   MetaNetX MNXR95480

10. AMP nucleosidase, EC 3.2.2.4
   AMP + H2O -> Adenine + alpha-D-Ribose 5-phosphate  (cytosol)
   Genes: Escherichia_coli_O104_H4_str_H112180283__.RAST.CDS.2830 or Escherichia_coli_O104_H4_str_H112180283__.RAST.CDS.2831
   MetaNetX MNXR68363

11. adenine deaminase, EC 3.5.4.2
   Adenine + H2O + H+ -> Hypoxanthine + Ammonium  (cytosol)
   Genes: Escherichia_coli_O104_H4_str_H112180283__.RAST.CDS.739
   Rhea 23691; KEGG R01244; MetaNetX MNXR95443

12. hypoxanthine dehydrogenase, EC 1.17.1.4
   H2O + Hypoxanthine + NAD+ -> H+ + NADH + Xanthine  (cytosol)
   Genes: Escherichia_coli_O104_H4_str_H112180283__.RAST.CDS.5309 or Escherichia_coli_O104_H4_str_H112180283__.RAST.CDS.1832 or Escherichia_coli_O104_H4_str_H112180283__.RAST.CDS.1833 or Escherichia_coli_O104_H4_str_H112180283__.RAST.CDS.1834
   Rhea 24673; KEGG R01768; MetaNetX MNXR100747

13. Purine-Nucleoside Phosphorylase (Xanthosine), EC 2.4.2.-, 2.4.2.1
   phosphate + xanthosine <-> alpha-D-Ribose 1-phosphate + Xanthine  (cytosol)
   Genes: Escherichia_coli_O104_H4_str_H112180283__.RAST.CDS.5635 or Escherichia_coli_O104_H4_str_H112180283__.RAST.CDS.2314
   Rhea 27641; KEGG R02297; MetaNetX MNXR103349

14. Purine-Nucleoside Phosphorylase (Adenosine), EC 2.4.2.1
   Adenosine + phosphate <-> Adenine + alpha-D-Ribose 1-phosphate  (cytosol)
   Genes: Escherichia_coli_O104_H4_str_H112180283__.RAST.CDS.5635 or Escherichia_coli_O104_H4_str_H112180283__.RAST.CDS.2314
   Rhea 27645; KEGG R01561; MetaNetX MNXR103343

15. Ap4A hydrolase, EC 3.6.1.41
   P(1),P(4)-bis(5-adenosyl) tetraphosphate(4-) + H2O -> 2 ADP + 2 H+  (cytosol)
   Genes: Escherichia_coli_O104_H4_str_H112180283__.RAST.CDS.5518
   MetaNetX MNXR734

16. 3, 5-Bisphosphate Nucleotidase, EC 3.1.3.7, 3.1.3.97
   H2O + adenosine 3,5-bismonophosphate(4-) -> AMP + phosphate  (cytosol)
   Genes: Escherichia_coli_O104_H4_str_H112180283__.RAST.CDS.5881
   Rhea 10043; KEGG R00188; MetaNetX MNXR96321

17. ATPcytidine 5-Phosphotransferase, EC 2.7.1.213, 2.7.1.48
   ATP + Cytidine -> ADP + CMP + H+  (cytosol)
   Genes: Escherichia_coli_O104_H4_str_H112180283__.RAST.CDS.2773
   Rhea 24677; KEGG R00513; MetaNetX MNXR97041

18. cytidine kinase (GTP), EC 2.7.1.213, 2.7.1.48
   Cytidine + GTP -> CMP + GDP + H+  (cytosol)
   Genes: Escherichia_coli_O104_H4_str_H112180283__.RAST.CDS.2773
   Rhea 28165; KEGG R00517; MetaNetX MNXR97042

19. Cytidylate Kinase (CMP), EC 2.7.4.14, 2.7.4.25
   ATP + CMP <-> ADP + CDP  (cytosol)
   Genes: Escherichia_coli_O104_H4_str_H112180283__.RAST.CDS.4531
   Rhea 11603; KEGG R00512; MetaNetX MNXR97047

20. adenylate kinase (CTP)
   AMP + CTP <-> ADP + CDP  (cytosol)
   Genes: 1038927.7.4586_17.peg

21. Nucleoside-Diphosphate Kinase (ATP:CDP), EC 2.7.4.6
   ATP + CDP <-> ADP + CTP  (cytosol)
   Genes: Escherichia_coli_O104_H4_str_H112180283__.RAST.CDS.2245
   Rhea 25240; KEGG R00570; MetaNetX MNXR101936

22. dCTP deaminase, EC 3.5.4.13
   CTP + H2O + H+ -> Ammonium + UTP  (cytosol)
   Genes: Escherichia_coli_O104_H4_str_H112180283__.RAST.CDS.2772
   MetaNetX MNXR82167

23. CTP Synthase (NH3), EC 6.3.4.2
   ATP + Ammonium + UTP -> ADP + CTP + 2 H+ + phosphate  (cytosol)
   Genes: Escherichia_coli_O104_H4_str_H112180283__.RAST.CDS.1889
   Rhea 16600; KEGG R00571; MetaNetX MNXR96944

24. ribonucleoside-triphosphate reductase (CTP), EC 1.17.4.2
   CTP + Reduced thioredoxin -> dCTP + H2O + Oxidized thioredoxin  (cytosol)
   Genes: Escherichia_coli_O104_H4_str_H112180283__.RAST.CDS.5905 or Escherichia_coli_O104_H4_str_H112180283__.RAST.CDS.5839
   KEGG R02022; MetaNetX MNXR104076

25. adenylate kinase (dCTP)
   AMP + dCTP <-> ADP + dCDP  (cytosol)
   Genes: 1038927.7.4586_17.peg

26. Cytidylate Kinase (dCMP), EC 2.7.4.13, 2.7.4.14, 2.7.4.25
   ATP + dCMP <-> ADP + dCDP  (cytosol)
   Genes: Escherichia_coli_O104_H4_str_H112180283__.RAST.CDS.4531
   Rhea 25097; KEGG R01665; MetaNetX MNXR97053

27. Nucleoside-Diphosphate Kinase (ATP:dCDP), EC 2.7.4.6
   ATP + dCDP <-> ADP + dCTP  (cytosol)
   Genes: Escherichia_coli_O104_H4_str_H112180283__.RAST.CDS.2245
   Rhea 27681; KEGG R02326; MetaNetX MNXR101939

28. dCTP deaminase, EC 3.5.4.13
   dCTP + H2O + H+ -> dUTP + Ammonium  (cytosol)
   Genes: Escherichia_coli_O104_H4_str_H112180283__.RAST.CDS.2772
   Rhea 22683; KEGG R02325; MetaNetX MNXR97201

29. adenylate kinase (dUTP)
   AMP + dUTP <-> ADP + dUDP  (cytosol)
   Genes: 1038927.7.4586_17.peg

30. Nucleoside-Diphosphate Kinase (ATP:dUDP), EC 2.7.4.6
   ATP + dUDP <-> ADP + dUTP  (cytosol)
   Genes: Escherichia_coli_O104_H4_str_H112180283__.RAST.CDS.2245
   Rhea 28585; KEGG R02331; MetaNetX MNXR101938

31. UTPcytidine 5-phosphotransferase, EC 2.7.1.48
   Cytidine + UTP -> CMP + H+ + UDP  (cytosol)
   Genes: Escherichia_coli_O104_H4_str_H112180283__.RAST.CDS.2773
   MetaNetX MNXR73672

32. Nucleoside-Diphosphate Kinase (ATP:UDP), EC 2.7.4.6
   ATP + UDP <-> ADP + UTP  (cytosol)
   Genes: 1038927.7.3933_16.peg
   Rhea 25101; KEGG R00156; MetaNetX MNXR101935

33. ribonucleoside-triphosphate reductase (UTP), EC 1.17.4.2
   Reduced thioredoxin + UTP -> dUTP + H2O + Oxidized thioredoxin  (cytosol)
   Genes: Escherichia_coli_O104_H4_str_H112180283__.RAST.CDS.5905 or Escherichia_coli_O104_H4_str_H112180283__.RAST.CDS.5839
   KEGG R02023; MetaNetX MNXR104079

34. Uridine triphosphate:AMP phosphotransferase, EC 2.7.4.10
   AMP + UTP <-> ADP + UDP  (cytosol)
   Genes: 1038927.7.4586_17.peg
   MetaNetX MNXR73615

35. Ribonucleoside-Diphosphate Reductase (CDP), EC 1.17.4.1
   CDP + Reduced thioredoxin -> dCDP + H2O + Oxidized thioredoxin  (cytosol)
   Genes: Escherichia_coli_O104_H4_str_H112180283__.RAST.CDS.2513 or (Escherichia_coli_O104_H4_str_H112180283__.RAST.CDS.2042 and (Escherichia_coli_O104_H4_str_H112180283__.RAST.CDS.2040 or Escherichia_coli_O104_H4_str_H112180283__.RAST.CDS.2041) and Escherichia_coli_O104_H4_str_H112180283__.RAST.CDS.2039) or (Escherichia_coli_O104_H4_str_H112180283__.RAST.CDS.2545 or Escherichia_coli_O104_H4_str_H112180283__.RAST.CDS.2544 or Escherichia_coli_O104_H4_str_H112180283__.RAST.CDS.2512)
   KEGG R02024; MetaNetX MNXR104064

36. Deoxyguanylate Kinase (dGMP:ATP), EC 2.7.4.12, 2.7.4.13, 2.7.4.8
   ATP + dGMP <-> ADP + dGDP  (cytosol)
   Genes: Escherichia_coli_O104_H4_str_H112180283__.RAST.CDS.841 or Escherichia_coli_O104_H4_str_H112180283__.RAST.CDS.283
   Rhea 12700; KEGG R02090; MetaNetX MNXR97320

37. adenylate kinase (dGTP)
   AMP + dGTP <-> ADP + dGDP  (cytosol)
   Genes: 1038927.7.4586_17.peg

38. Nucleoside-Diphosphate Kinase (ATP:dGDP), EC 2.7.4.6
   ATP + dGDP <-> ADP + dGTP  (cytosol)
   Genes: Escherichia_coli_O104_H4_str_H112180283__.RAST.CDS.2245
   Rhea 27693; KEGG R01857; MetaNetX MNXR96118

39. Deoxyuridine Kinase (ATP:Deoxyuridine), EC 2.7.1.145, 2.7.1.21
   ATP + Deoxyuridine -> ADP + dUMP + H+  (cytosol)
   Genes: Escherichia_coli_O104_H4_str_H112180283__.RAST.CDS.3939
   Rhea 28209; KEGG R02099; MetaNetX MNXR97817

40. Thymidylate Synthase, EC 2.1.1.45
   dUMP + 5,10-Methylenetetrahydrofolate -> 7,8-Dihydrofolate + dTMP  (cytosol)
   Genes: 1038927.7.945_20.peg
   KEGG R02101; MetaNetX MNXR104889

41. DTMP Kinase, EC 2.7.4.12, 2.7.4.13, 2.7.4.9
   ATP + dTMP -> ADP + dTDP  (cytosol)
   Genes: Escherichia_coli_O104_H4_str_H112180283__.RAST.CDS.4100
   Rhea 13520; KEGG R02094; MetaNetX MNXR97804

42. adenylate kinase (dTTP)
   AMP + dTTP <-> ADP + dTDP  (cytosol)
   Genes: 1038927.7.4586_17.peg

43. Nucleoside-Diphosphate Kinase (ATP:dTDP), EC 2.7.4.6
   ATP + dTDP <-> ADP + dTTP  (cytosol)
   Genes: Escherichia_coli_O104_H4_str_H112180283__.RAST.CDS.2245
   Rhea 27685; KEGG R02093; MetaNetX MNXR101937

44. Deoxyuridine Phosphorylase, EC 2.4.2.1, 2.4.2.2, 2.4.2.3, 2.4.2.4
   Deoxyuridine + phosphate <-> 2-Deoxy-D-ribose 1-phosphate + uracil  (cytosol)
   Genes: Escherichia_coli_O104_H4_str_H112180283__.RAST.CDS.5635
   Rhea 22827; KEGG R02484; MetaNetX MNXR97818

45. guanosine-5-triphosphate,3-diphosphate diphosphatase, EC 3.6.1.40
   Guanosine 3-diphosphate 5-triphosphate + H2O -> H+ + phosphate + Guanosine 3,5-bis(diphosphate)  (cytosol)
   Genes: Escherichia_coli_O104_H4_str_H112180283__.RAST.CDS.550
   MetaNetX MNXR69191

46. guanosine-3,5-bis(diphosphate) 3-diphosphatase, EC 3.1.7.2
   H2O + Guanosine 3,5-bis(diphosphate) -> GDP + Diphosphate  (cytosol)
   Genes: Escherichia_coli_O104_H4_str_H112180283__.RAST.CDS.1894 or Escherichia_coli_O104_H4_str_H112180283__.RAST.CDS.843
   MetaNetX MNXR69771

47. Inosine hydrolase, EC 3.2.2.8
   H2O + Inosine -> Hypoxanthine + D-ribose  (cytosol)
   Genes: Escherichia_coli_O104_H4_str_H112180283__.RAST.CDS.2600 or Escherichia_coli_O104_H4_str_H112180283__.RAST.CDS.5602
   MetaNetX MNXR69281

48. Nucleoside-Diphosphate Kinase (ATP:GDP), EC 2.7.4.6
   ATP + GDP <-> ADP + GTP  (cytosol)
   Genes: Escherichia_coli_O104_H4_str_H112180283__.RAST.CDS.2245
   Rhea 27689; KEGG R00330; MetaNetX MNXR96119

49. 5-Nucleotidase (dAMP), EC 3.1.3.5, 3.1.3.89
   dAMP(2-) + H2O -> 2-deoxyadenosine + phosphate  (cytosol)
   Genes: Escherichia_coli_O104_H4_str_H112180283__.RAST.CDS.5142
   Rhea 29374; KEGG R02088; MetaNetX MNXR102036

50. Deoxyadenosine Deaminase, EC 3.5.4.4
   2-deoxyadenosine + H2O + H+ -> Deoxyinosine + Ammonium  (cytosol)
   Genes: Escherichia_coli_O104_H4_str_H112180283__.RAST.CDS.3416
   Rhea 28193; KEGG R02556; MetaNetX MNXR97076

51. 5-Nucleotidase (AMP), EC 3.1.3.5
   AMP + H2O -> Adenosine + phosphate  (cytosol)
   Genes: Escherichia_coli_O104_H4_str_H112180283__.RAST.CDS.5142
   Rhea 29378; KEGG R00183; MetaNetX MNXR102037

52. 5-Nucleotidase (dGMP), EC 3.1.3.5, 3.1.3.89
   dGMP + H2O -> Deoxyguanosine + phosphate  (cytosol)
   Genes: Escherichia_coli_O104_H4_str_H112180283__.RAST.CDS.5142
   Rhea 29382; KEGG R01968; MetaNetX MNXR102038

53. Ribonucleoside-Diphosphate Reductase (ADP), EC 1.17.4.1
   ADP + Reduced thioredoxin -> dADP + H2O + Oxidized thioredoxin  (cytosol)
   Genes: Escherichia_coli_O104_H4_str_H112180283__.RAST.CDS.2513 or (Escherichia_coli_O104_H4_str_H112180283__.RAST.CDS.2039 and Escherichia_coli_O104_H4_str_H112180283__.RAST.CDS.2042 and (Escherichia_coli_O104_H4_str_H112180283__.RAST.CDS.2040 or Escherichia_coli_O104_H4_str_H112180283__.RAST.CDS.2041)) or (Escherichia_coli_O104_H4_str_H112180283__.RAST.CDS.2512 or Escherichia_coli_O104_H4_str_H112180283__.RAST.CDS.2544 or Escherichia_coli_O104_H4_str_H112180283__.RAST.CDS.2545)
   KEGG R02017; MetaNetX MNXR104060

54. adenylate kinase (dATP)
   AMP + dATP <-> ADP + dADP  (cytosol)
   Genes: 1038927.7.4586_17.peg

55. guanylate kinase (GMPdATP), EC 2.7.4.8
   dATP + GMP <-> dADP + GDP  (cytosol)
   Genes: Escherichia_coli_O104_H4_str_H112180283__.RAST.CDS.283 or Escherichia_coli_O104_H4_str_H112180283__.RAST.CDS.841
   MetaNetX MNXR69139

56. Nucleoside-Diphosphate Kinase (ATP:dADP), EC 2.7.4.6
   ATP + dADP <-> ADP + dATP  (cytosol)
   Genes: Escherichia_coli_O104_H4_str_H112180283__.RAST.CDS.2245
   Rhea 27677; KEGG R01137; MetaNetX MNXR101940

57. ATP:AMP Phosphotransferase Ec:2.7.4.11
   ATP + dAMP(2-) <-> ADP + dADP  (cytosol)
   Genes: Escherichia_coli_O104_H4_str_H112180283__.RAST.CDS.5136
   MetaNetX MNXR68634

58. Ribonucleoside-Diphosphate Reductase (GDP), EC 1.17.4.1
   GDP + Reduced thioredoxin -> dGDP + H2O + Oxidized thioredoxin  (cytosol)
   Genes: Escherichia_coli_O104_H4_str_H112180283__.RAST.CDS.2513 or (Escherichia_coli_O104_H4_str_H112180283__.RAST.CDS.2042 and (Escherichia_coli_O104_H4_str_H112180283__.RAST.CDS.2041 or Escherichia_coli_O104_H4_str_H112180283__.RAST.CDS.2040) and Escherichia_coli_O104_H4_str_H112180283__.RAST.CDS.2039) or (Escherichia_coli_O104_H4_str_H112180283__.RAST.CDS.2545 or Escherichia_coli_O104_H4_str_H112180283__.RAST.CDS.2544 or Escherichia_coli_O104_H4_str_H112180283__.RAST.CDS.2512)
   KEGG R02019; MetaNetX MNXR104062

59. Ribonucleoside-Diphosphate Reductase (UDP), EC 1.17.4.1
   Reduced thioredoxin + UDP -> dUDP + H2O + Oxidized thioredoxin  (cytosol)
   Genes: Escherichia_coli_O104_H4_str_H112180283__.RAST.CDS.2513 or (Escherichia_coli_O104_H4_str_H112180283__.RAST.CDS.2042 and (Escherichia_coli_O104_H4_str_H112180283__.RAST.CDS.2041 or Escherichia_coli_O104_H4_str_H112180283__.RAST.CDS.2040) and Escherichia_coli_O104_H4_str_H112180283__.RAST.CDS.2039) or (Escherichia_coli_O104_H4_str_H112180283__.RAST.CDS.2545 or Escherichia_coli_O104_H4_str_H112180283__.RAST.CDS.2512 or Escherichia_coli_O104_H4_str_H112180283__.RAST.CDS.2544)
   KEGG R02018; MetaNetX MNXR104066

60. ribonucleoside-triphosphate reductase (ATP), EC 1.17.4.2
   ATP + Reduced thioredoxin -> dATP + H2O + Oxidized thioredoxin  (cytosol)
   Genes: Escherichia_coli_O104_H4_str_H112180283__.RAST.CDS.5839 or Escherichia_coli_O104_H4_str_H112180283__.RAST.CDS.5905
   KEGG R02014; MetaNetX MNXR104070

61. ribonucleoside-triphosphate reductase (GTP), EC 1.17.4.2
   GTP + Reduced thioredoxin -> dGTP + H2O + Oxidized thioredoxin  (cytosol)
   Genes: Escherichia_coli_O104_H4_str_H112180283__.RAST.CDS.5905 or Escherichia_coli_O104_H4_str_H112180283__.RAST.CDS.5839
   KEGG R02020; MetaNetX MNXR104073

62. Sulfate Adenylyltransferase, EC 2.7.7.4
   ATP + H+ + sulfate -> 5-adenylyl sulfate(2-) + Diphosphate  (cytosol)
   Genes: 1038927.7.1120_10.peg or 1038927.7.1121_9.peg
   KEGG R00529; MetaNetX MNXR104240

63. Adenylyl-Sulfate Kinase, EC 2.7.1.25
   5-adenylyl sulfate(2-) + ATP -> ADP + H+ + Phosphoadenosine phosphosulfate  (cytosol)
   Genes: 1038927.7.1122.peg
   Rhea 24155; KEGG R00509; MetaNetX MNXR95159

64. Thymidine Kinase (ATP:Thymidine), EC 2.7.1.145, 2.7.1.21
   ATP + Thymidine -> ADP + dTMP + H+  (cytosol)
   Genes: Escherichia_coli_O104_H4_str_H112180283__.RAST.CDS.3939
   KEGG R01567; MetaNetX MNXR104885

65. UMP Kinase, EC 2.7.4.14, 2.7.4.22, 2.7.4.4
   ATP + UMP <-> ADP + UDP  (cytosol)
   KEGG R00158; MetaNetX MNXR105118

66. Adenylosuccinate Synthase, EC 6.3.4.4
   L-aspartate + GTP + IMP -> N6-(1,2-Dicarboxyethyl)-AMP + GDP + 2 H+ + phosphate  (cytosol)
   Genes: 1038927.7.1289.peg
   Rhea 15756; KEGG R01135; MetaNetX MNXR95495

67. ITPcytidine 5-phosphotransferase, EC 2.7.4.14
   Cytidine + ITP(3-) -> CMP + H+ + IDP(3-)  (cytosol)
   Genes: Escherichia_coli_O104_H4_str_H112180283__.RAST.CDS.4531
   MetaNetX MNXR73711

68. Nucleoside-Diphosphate Kinase (ATP:IDP), EC 2.7.4.6
   ATP + IDP(3-) <-> ADP + ITP(3-)  (cytosol)
   Genes: Escherichia_coli_O104_H4_str_H112180283__.RAST.CDS.2245
   Rhea 30350; KEGG R00722; MetaNetX MNXR101941

69. Guanylate Kinase (GMP:ATP), EC 2.7.4.8
   ATP + GMP <-> ADP + GDP  (cytosol)
   Genes: Escherichia_coli_O104_H4_str_H112180283__.RAST.CDS.283 or Escherichia_coli_O104_H4_str_H112180283__.RAST.CDS.841
   Rhea 20783; KEGG R00332; MetaNetX MNXR100144

70. GMP Reductase, EC 1.7.1.7
   GMP + 2 H+ + NADPH -> IMP + NADP+ + Ammonium  (cytosol)
   Genes: 1038927.7.2057.peg
   Rhea 17188; KEGG R01134; MetaNetX MNXR100382

71. IMP Dehydrogenase, EC 1.1.1.205
   H2O + IMP + NAD+ -> H+ + NADH + Xanthosine 5-phosphate  (cytosol)
   Genes: 1038927.7.3921_19.peg
   Rhea 11711; KEGG R01130; MetaNetX MNXR100830

72. GMP Synthase, EC 6.3.5.2
   ATP + L-glutamine + H2O + Xanthosine 5-phosphate -> AMP + L-glutamate + GMP + 2 H+ + Diphosphate  (cytosol)
   Genes: 1038927.7.3922_17.peg
   Rhea 11683; KEGG R01231; MetaNetX MNXR100384

73. 5-Nucleotidase (GMP), EC 3.1.3.5
   GMP + H2O -> Guanosine + phosphate  (cytosol)
   Genes: Escherichia_coli_O104_H4_str_H112180283__.RAST.CDS.5142
   Rhea 27717; KEGG R01227; MetaNetX MNXR100381

74. Guanosine ribohydrolase, EC 3.2.2.1
   Guanosine + H2O -> Guanine + D-ribose  (cytosol)
   Genes: Escherichia_coli_O104_H4_str_H112180283__.RAST.CDS.2600 or Escherichia_coli_O104_H4_str_H112180283__.RAST.CDS.5602
   MetaNetX MNXR69180

75. guanosine kinase, EC 2.7.1.73
   ATP + Guanosine -> ADP + GMP + H+  (cytosol)
   Genes: Escherichia_coli_O104_H4_str_H112180283__.RAST.CDS.5139
   MetaNetX MNXR2817

76. 5-Nucleotidase (XMP), EC 3.1.3.5
   H2O + Xanthosine 5-phosphate -> phosphate + xanthosine  (cytosol)
   Genes: Escherichia_coli_O104_H4_str_H112180283__.RAST.CDS.5142
   Rhea 28533; KEGG R02719; MetaNetX MNXR102029

77. Xanthosine hydrolase, EC 3.2.2.8
   H2O + xanthosine -> D-ribose + Xanthine  (cytosol)
   Genes: Escherichia_coli_O104_H4_str_H112180283__.RAST.CDS.5602 or Escherichia_coli_O104_H4_str_H112180283__.RAST.CDS.2600
   MetaNetX MNXR70077